SRR22360815_bin.4 (ParkinsonLab/Chicken_microbiome): pyruvate fermentation to ethanol I
Organism: an organism or community that the file does not name
17 reactions and 1 gene.

reaction | equation | compartment | EC | gene rule | PMID
rxn00543_c0: Ethanol:NAD+ oxidoreductase | NAD + Ethanol <-> H+ + NADH + Acetaldehyde | cytosol | 1.1.1.1 | k141_55619_2774_3931 | -
rxn00763_c0: Glycerol:NAD+ oxidoreductase | NAD + Glycerol <-> H+ + NADH + D-Glyceraldehyde | cytosol | 1.1.1.1 | k141_55619_2774_3931 | -
rxn01530_c0: Retinol:NAD+ oxidoreductase | NAD + Retinol <-> H+ + NADH + Retinal | cytosol | 1.1.1.1 | k141_55619_2774_3931 | -
rxn01710_c0: Propane-1,3-diol:NAD+ 1-oxidoreductase | H+ + NADH + Propanal <-> NAD + Optal | cytosol | 1.1.1.202 | k141_55619_2774_3931 | -
rxn01902_c0: Phenylethylalcohol:NAD+ oxidoreductase | NAD + 2-phenylethanol <-> H+ + NADH + alpha-Tolualdehyde | cytosol | 1.1.1.1 | k141_55619_2774_3931 | -
rxn02996_c0: 4-Hydroxyphenylethanol:NAD+ oxidoreductase | NAD + Tyrosol <-> H+ + NADH + 4-Hydroxyphenylacetaldehyde | cytosol | 1.1.1.1 | k141_55619_2774_3931 | -
rxn03282_c0: rxn03282 | NAD + 5beta-Cholestane-3alpha,7alpha,26-triol <-> H+ + NADH + 3alpha,7alpha-Dihydroxy-5beta-cholestan-26-al | cytosol | 1.1.1.1 | k141_55619_2774_3931 | -
rxn03333_c0: 3,4-Dihydroxyphenylethyleneglycol:NAD+ oxidoreductase | NAD + 3,4-Dihydroxyphenylethyleneglycol <-> H+ + NADH + 3,4-Dihydroxymandelaldehyde | cytosol | 1.1.1.1 | k141_55619_2774_3931 | -
rxn03955_c0: 3-Methylbutanol:NAD(P) oxidoreductase | NAD + Isoamyl alcohol <-> H+ + NADH + 3-Methylbutanal | cytosol | 1.1.1.1 | k141_55619_2774_3931 | -
rxn04726_c0: 1-hydroxymethylnaphthalene:NAD+ oxidoreductase | NAD + 1-Naphthalenemethanol <-> H+ + NADH + 1-Naphthaldehyde | cytosol | 1.1.1.1 | k141_55619_2774_3931 | -
rxn04736_c0: (2-naphthyl)methanol:NAD+ oxidoreductase | NAD + (2-Naphthyl)methanol <-> H+ + NADH + 2-Naphthaldehyde | cytosol | 1.1.1.1 | k141_55619_2774_3931 | -
rxn04908_c0: Trichloroethanol:NAD+ oxidoreductase | H+ + NADH + Chloral hydrate -> H2O + NAD + Trichloroethanol | cytosol | 1.1.1.1 | k141_55619_2774_3931 | -
rxn11809_c0: alcophosphamide:NAD+ oxidoreductase | H+ + NADH + Aldophosphamide <-> NAD + Alcophosphamide | cytosol | 1.1.1.1 | k141_55619_2774_3931 | -
rxn11834_c0: 2-phenyl-1,3-propanediol monocarbamate:NAD+ oxidoreductase | NAD + 2-Phenyl-1,3-propanediol monocarbamate <-> H+ + NADH + 3-Carbamoyl-2-phenylpropionaldehyde | cytosol | 1.1.1.1 | k141_55619_2774_3931 | -
rxn11838_c0: 4-hydroxy-5-phenyltetrahydro-1,3-oxazin-2-one:NAD+ oxidoreductase | NAD + 4-Hydroxy-5-phenyltetrahydro-1,3-oxazin-2-one <-> H+ + NADH + 5-Phenyl-1,3-oxazinane-2,4-dione | cytosol | 1.1.1.1 | k141_55619_2774_3931 | -
rxn14054_c0: trans-3-Chloro-2-propene-1-ol:NAD+ oxidoreductase | NAD + trans-3-Chloro-2-propene-1-ol <-> H+ + NADH + 3-Chloroallyl aldehyde | cytosol | 1.1.1.1 | k141_55619_2774_3931 | -
rxn14089_c0: cis-3-Chloro-2-propene-1-ol:NAD+ oxidoreductase | NAD + cis-3-Chloro-2-propene-1-ol <-> H+ + NADH + cis-3-Chloroallyl aldehyde | cytosol | 1.1.1.1 | k141_55619_2774_3931 | -